262728.6 (emmamglass/PATHGENN): Peptidoglycan biosynthesis
Organism: Haemophilus influenzae R2866
5 reactions and 7 genes.
The model file names no subsystems; reactions are grouped by the subsystem or pathway that their identifiers have in BiGG, VMH, KEGG or MetaCyc, so a group may be only a fragment of its pathway.
The model names genes by KEGG entries, such as hiz:R2866_1266. These are probably homologs, not this organism's own genes.

- UDPMurAc(oyl-L-Ala-D-gamma-Glu-L-Lys-D-Ala-D-Ala) + Undecaprenylphosphate <=> MurAc(oyl-L-Ala-D-gamma-Glu-L-Lys-D-Ala-D-Ala)-diphospho- undecaprenol + UMP in the cytosol. Udpmurac(Oyl-L-Ala-D-Gamma-Glu-L-Lys-D-Ala-D-Ala):Undecaprenyl-Phosphate Phospho-N-Acetylmuramoyl-Pentapeptide-Transferase (EC 2.7.8.13), encoded by hiz:R2866_1266.
- UDP-N-acetylmuramoyl-L-alanyl-D-glutamyl-6-carboxy-L-lysyl-D-alanyl- D-alanine + Undecaprenylphosphate <=> UMP + Undecaprenyl-diphospho-N-acetylmuramoyl-L-alanyl-D-glutamyl-meso-2-6-diaminopimeloyl-D-alanyl-D-alanine in the cytosol. Udp-N-Acetylmuramoyl-L-Alanyl-Gamma-D-Glutamyl-Meso-2,6-Diaminopimeloyl-D-Alanyl-D-Alanine:Undecaprenyl-Phosphate Phospho-N-Acetylmuramoyl-Pentapeptide-Transferase (EC 2.7.8.13), encoded by hiz:R2866_1266.
- Undecaprenyl-diphospho-N-acetylmuramoyl-L-alanyl-D-glutamyl-meso-2-6-diaminopimeloyl-D-alanyl-D-alanine + UDP-N-acetylglucosamine <=> Undecaprenyl-diphospho-N-acetylmuramoyl--N-acetylglucosamine-L-ala-D-glu-meso-2-6-diaminopimeloyl-D-ala-D-ala + UDP in the cytosol. Udp-N-Acetyl-D-Glucosamine:Undecaprenyl-Diphospho-N-Acetylmuramoyl-L-Alanyl-Gamma-D-Glutamyl-Meso-2,6-Diaminopimeloyl-D-Alanyl-D-Alanine 4-Beta-N-Acetylglucosaminlytransferase (EC 2.4.1.227), encoded by hiz:R2866_1263 or lxy:O159_16300.
- MurAc(oyl-L-Ala-D-gamma-Glu-L-Lys-D-Ala-D-Ala)-diphospho- undecaprenol + UDP-N-acetylglucosamine <=> Undecaprenyl-diphospho-N-acetylmuramoyl-(N-acetylglucosamine)-L-alanyl-gamma-D-glutamyl-L-lysyl-D-alanyl-D-alanine + UDP in the cytosol. Udp-N-Acetyl-D-Glucosamine:N-Acetyl-Alpha-D-Muramyl(Oyl-L-Ala-Gamma-D-Glu-L-Lys-D-Ala-D-Ala)-Diphosphoundecaprenol 4-Beta-N-Acetylglucosaminlytransferase (EC 2.4.1.227), encoded by hiz:R2866_1263 or lxy:O159_16300.
- UDP-N-acetylmuramoyl-L-alanyl-D-glutamyl-L-lysine + ATP + Ala-Ala <=> UDP-N-acetylmuramoyl-L-alanyl-D-glutamyl-L-lysyl-D-alanyl-D-alanine + ADP + Phosphate + H+ in the cytosol. Udp-N-Acetylmuramoyl-L-Alanyl-D-Glutamyl-L-Lysine:Alanyl-D-Alanine Ligase (Adp-Forming) (EC 6.3.2.10), encoded by halk:CUU95_12670 or hiz:R2866_1267 or thu:AC731_011185 or hmo:HM1_1592.